Path2Models BMID000000141919: Valine, leucine and isoleucine degradation
Organism: Ralstonia pickettii (strain 12J)
29 reactions and 50 genes.
The model assigns no subsystems; reactions are grouped by the KEGG pathway of their KEGG reaction, so a group may be only a fragment of its pathway. Arrows are two-way because the pipeline did not curate directions.

- acetoacetate + succinyl-CoA(5-) <-> acetoacetyl-CoA(4-) + succinate(2-) in the intracellular. succinyl-CoA:acetoacetate CoA-transferase (EC 2.8.3.5), encoded by Rpic_1982 or Rpic_1983.
- CoA + acetoacetyl-CoA(4-) <-> 2 acetyl-CoA(4-) in the intracellular. Acetyl-CoA:acetyl-CoA C-acetyltransferase (EC 2.3.1.16, 2.3.1.9), encoded by Rpic_0126 or Rpic_0414 or Rpic_1445 or Rpic_1910 or Rpic_1915 or Rpic_4928.
- acetoacetate + acetyl-CoA(4-) <-> (3S)-3-hydroxy-3-methylglutaryl-CoA(5-) in the intracellular. (S)-3-hydroxy-3-methylglutaryl-CoA acetoacetate-lyase (acetyl-CoA-forming) (EC 4.1.3.4), encoded by Rpic_0114 or Rpic_1378 or Rpic_2061 or MetaCyc_GH94_113_MONOMER.
- H2O + 3-methylglutaconyl-CoA <-> (3S)-3-hydroxy-3-methylglutaryl-CoA(5-) in the intracellular. (S)-3-Hydroxy-3-methylglutaryl-CoA hydro-lyase (trans-3-methylglutaconyl-CoA-forming) (EC 4.2.1.18), encoded by Rpic_0118.
- CoA + 2-methylacetoacetyl-CoA(4-) <-> acetyl-CoA(4-) + propionyl-CoA(4-) in the intracellular. acetyl-CoA:propanoyl-CoA 2-C-acetyltransferase (EC 2.3.1.16, 2.3.1.9), encoded by Rpic_0350 or Rpic_2457.
- CoA + NAD(+) + (S)-methylmalonate semialdehyde <-> NADH(2-) + CO(2) + propionyl-CoA(4-) in the intracellular. (S)-Methylmalonate semialdehyde:NAD+ oxidoreductase (CoA-propanoylating) (EC 1.2.1.27), encoded by Rpic_3975 or Rpic_4274.
- 2 H(+) + (S)-3-methyl-2-oxovalerate + Thiamine diphosphate <-> CO(2) + 2-Methyl-1-hydroxybutyl-TPP in the intracellular. R07603 (EC 1.2.4.4), encoded by Rpic_1099 or Rpic_1944.
- H(+) + [Dihydrolipoyllysine-residue (2-methylpropanoyl)transferase] S-(2-methylbutanoyl)dihydrolipoyllysine + Thiamine diphosphate <-> 2-Methyl-1-hydroxybutyl-TPP + Enzyme N6-(lipoyl)lysine in the intracellular. R07604 (EC 1.2.4.4), encoded by Rpic_1099 or Rpic_1944.
- H(+) + NADH(2-) + Enzyme N6-(lipoyl)lysine <-> dihydrolipoylprotein + NAD(+) in the intracellular. enzyme N6-(dihydrolipoyl)lysine:NAD+ oxidoreductase (EC 1.8.1.4), encoded by Rpic_1099 or Rpic_1944 or Rpic_1097 or Rpic_1098 or Rpic_1946 or Rpic_1947 or Rpic_4645 or Rpic_4646 or Rpic_4647.
- dihydrolipoylprotein + 2-methylbutanoyl-CoA <-> CoA + [Dihydrolipoyllysine-residue (2-methylpropanoyl)transferase] S-(2-methylbutanoyl)dihydrolipoyllysine in the intracellular. (S)-2-methylbutanoyl-CoA:enzyme N6-(dihydrolipoyl)lysine S-(2-methylbutanoyl)transferase (EC 2.3.1.168), encoded by Rpic_1099 or Rpic_1944.
- 3-hydroxy-2-isobutyrate + NAD(+) <-> H(+) + NADH(2-) + (S)-methylmalonate semialdehyde in the intracellular. 3-Hydroxy-2-methylpropanoate:NAD+ oxidoreductase (EC 1.1.1.31, 1.1.1.35), encoded by Rpic_4929 or Rpic_3732 or Rpic_3976 or MetaCyc_GH94_3790_MONOMER or MetaCyc_GH94_4034_MONOMER.
- H2O + NAD(+) + (S)-methylmalonate semialdehyde <-> 2 H(+) + NADH(2-) + methylmalonate(2-) in the intracellular. (S)-Methylmalonate semialdehyde:NAD+ oxidoreductase (EC 1.2.1.3), encoded by Rpic_2498 or Rpic_2566.
- H(+) + NADH(2-) + 2-methylacetoacetyl-CoA(4-) <-> (2S,3S)-3-hydroxy-2-methylbutanoyl-CoA(4-) + NAD(+) in the intracellular. (2S,3S)-3-hydroxy-2-methylbutanoyl-CoA:NAD+ oxidoreductase (EC 1.1.1.178, 1.1.1.35), encoded by Rpic_4929.
- H2O + 2-methylbut-2-enoyl-CoA <-> (2S,3S)-3-hydroxy-2-methylbutanoyl-CoA(4-) in the intracellular. (2S,3S)-3-Hydroxy-2-methylbutanoyl-CoA hydro-liase (EC 4.2.1.17), encoded by Rpic_0159 or Rpic_2628 or Rpic_3114 or Rpic_4929.
- H(+) + NADH(2-) + NH4(+) + 4-methyl-2-oxopentanoate <-> L-leucine zwitterion + H2O + NAD(+) in the intracellular. L-leucine:NAD+ oxidoreductase (deaminating) (EC 1.4.1.9), encoded by Rpic_4107.
- 4-methyl-2-oxopentanoate + L-glutamate <-> L-leucine zwitterion + 2-oxoglutarate in the intracellular. L-Leucine:2-oxoglutarate aminotransferase (EC 2.6.1.42, 2.6.1.6, 2.6.1.67), encoded by Rpic_4107 or MetaCyc_GH94_4165_MONOMER.
- 3-methyl-2-oxobutanoate + L-glutamate <-> L-valine zwitterion + 2-oxoglutarate in the intracellular. L-Valine:2-oxoglutarate aminotransferase (EC 2.6.1.42, 2.6.1.6), encoded by Rpic_4107 or Rpic_1201 or MetaCyc_GH94_4165_MONOMER.
- 2-oxoglutarate + L-isoleucine zwitterion <-> (S)-3-methyl-2-oxovalerate + L-glutamate in the intracellular. L-Isoleucine:2-oxoglutarate aminotransferase (EC 2.6.1.42, 2.6.1.67), encoded by Rpic_4107 or MetaCyc_GH94_4165_MONOMER.
- H2O + L-isoleucine zwitterion + dioxygen <-> NH4(+) + hydrogen peroxide + (S)-3-methyl-2-oxovalerate in the intracellular. L-Isoleucine:oxygen oxidoreductase (deaminating) (EC 1.4.3.2), encoded by Rpic_4107.
- H(+) + NADH(2-) + NH4(+) + 3-methyl-2-oxobutanoate <-> L-valine zwitterion + H2O + NAD(+) in the intracellular. L-Valine:NAD+ oxidoreductase(deaminating) (EC 1.4.1.23, 1.4.1.9), encoded by Rpic_1201 or Rpic_4107.
- 2-oxoglutarate + (S)-3-aminoisobutyric acid zwitterion <-> L-glutamate + (S)-methylmalonate semialdehyde in the intracellular. L-3-amino-isobutanoate:2-oxoglutarate aminotransferase (EC 2.6.1.22), encoded by MetaCyc_GH94_3779_MONOMER.
- L-alanine zwitterion + (S)-methylmalonate semialdehyde <-> (S)-3-aminoisobutyric acid zwitterion + pyruvate in the intracellular. L-Alanine:3-oxopropanoate aminotransferase (EC 2.6.1.18), encoded by Rpic_4273.
- H(+) + ADP + phosphate + 3-methylglutaconyl-CoA <-> ATP + 3-methylbut-2-enoyl-CoA + bicarbonate in the intracellular. 3-Methylcrotonoyl-CoA:carbon-dioxide ligase (ADP-forming) (EC 6.4.1.4), encoded by Rpic_0116 or Rpic_0120.
- H2O + 3-methylbut-2-enoyl-CoA <-> 3-hydroxyisovaleryl-CoA in the intracellular. 3-Hydroxyisopentyl-CoA hydro-lyase (EC 4.2.1.17), encoded by Rpic_0159 or Rpic_2628 or Rpic_3114 or Rpic_4929.
- H(+) + isovaleryl-CoA + FAD <-> H(+) + FADH2 + 3-methylbut-2-enoyl-CoA in the intracellular. 3-methylbutanoyl-CoA:(acceptor) 2,3-oxidoreductase (EC 1.3.8.4, 1.3.8.7, 1.3.99.10, 1.3.99.3), encoded by Rpic_0129 or Rpic_0104 or Rpic_2177 or Rpic_2632 or Rpic_3835.
- succinyl-CoA(5-) <-> (R)-methylmalonyl-CoA(5-) in the intracellular. (R)-Methylmalonyl-CoA CoA-carbonylmutase (EC 5.4.99.2), encoded by Rpic_0089.
- H2O + methacrylyl-CoA <-> (S)-3-hydroxyisobutyryl-CoA in the intracellular. (S)-3-Hydroxyisobutyryl-CoA hydro-lyase (EC 4.2.1.17), encoded by Rpic_0159 or Rpic_2628 or Rpic_3114 or Rpic_4929.
- AH2 + methacrylyl-CoA <-> isobutyryl-CoA + an oxidized electron acceptor in the intracellular. 2-methylpropanoyl-CoA:(acceptor) 2,3-oxidoreductase (EC 1.3.8.1, 1.3.8.7, 1.3.99.-, 1.3.99.12), encoded by Rpic_0104 or Rpic_2177 or Rpic_2632 or Rpic_3835 or Rpic_1444.
- AH2 + 2-methylbut-2-enoyl-CoA <-> 2-methylbutanoyl-CoA + an oxidized electron acceptor in the intracellular. (S)-2-methylbutanoyl-CoA:acceptor 2,3-oxidoreductase (EC 1.3.8.1, 1.3.8.7, 1.3.99.12, 1.3.99.2, 1.3.99.3), encoded by Rpic_0104 or Rpic_2177 or Rpic_2632 or Rpic_3835 or Rpic_1444.